Core39765.1 SEED model (ModelSEED/ProjectNotebooks), a genome-scale metabolic model of Hydrogenovibrio crunogenus: subsystems with one or two reactions

Cobalamin synthesis
- ATP + Cob(I)yrinate diamide ⇌ Triphosphate + Adenosyl cobyrinate diamide in the cytosol. ATP:cob(I)yrinic acid-a,c-diamide Cobeta-adenosyltransferase (EC 2.5.1.17), encoded by peg.1544.

Butanol Biosynthesis
- NADH + H+ + Crotonyl-CoA → NAD + Butyryl-CoA in the cytosol. Butanoyl-CoA:(acceptor) 2,3-oxidoreductase (EC 1.3.1.44), encoded by peg.784.

CMP-N-acetylneuraminate Biosynthesis
- H2O + UDP-N-acetylglucosamine ⇌ UDP + N-Acetyl-D-mannosamine in the cytosol. UDP-N-acetyl-D-glucosamine 2-epimerase (EC 5.1.3.14), encoded by peg.1626.

Teichoic and lipoteichoic acids biosynthesis
- H2O + Bactoprenyl diphosphate → Phosphate + H+ + Undecaprenylphosphate in the cytosol. Undecaprenyl-diphosphate phosphohydrolase (EC 3.6.1.27), encoded by peg.436.

Calvin-Benson cycle
- ATP + D-Ribulose5-phosphate ⇌ ADP + D-Ribulose 1,5-bisphosphate in the cytosol. ATP:D-ribulose-5-phosphate 1-phosphotransferase (EC 2.7.1.19), encoded by peg.756.
- H2O + CO2 + D-Ribulose 1,5-bisphosphate ⇌ 2 H+ + 2 3-Phosphoglycerate in the cytosol. D-Ribulose 1,5-bisphosphate carboxy-lyase (dimerizing) (EC 4.1.1.39), encoded by (peg.1738) or (peg.1739) or (peg.93).

Alanine biosynthesis
- 2-Oxoglutarate + L-Valine ⇌ L-Glutamate + 3-Methyl-2-oxobutanoate in the cytosol. L-Valine:2-oxoglutarate aminotransferase (EC 2.6.1.6), encoded by peg.969.
- L-Alanine ⇌ D-Alanine in the cytosol. L-Alanine racemase (EC 5.1.1.1), encoded by peg.1522.

Isoleucine degradation
- 2-Oxoglutarate + L-Isoleucine ⇌ L-Glutamate + 3MOP in the cytosol. L-Isoleucine:2-oxoglutarate aminotransferase (EC 2.6.1.42), encoded by peg.969.
- O2 + 2 2-Methylbutyryl-CoA → 2 H2O + 2 Tiglyl-CoA in the cytosol. (S)-2-methylbutanoyl-CoA:oxygen 2,3-oxidoreductase (EC 1.3.99.2), encoded by peg.784.

Pyruvate Alanine Serine Interconversions
- 2-Oxoglutarate + D-Alanine ⇌ Pyruvate + D-Glutamate in the cytosol. D-Alanine:2-oxoglutarate aminotransferase (EC 2.6.1.21), encoded by peg.592.

Pyruvate metabolism II: acetyl-CoA, acetogenesis from pyruvate
- Lipoamide + 2-Hydroxyethyl-ThPP ⇌ TPP + S-Acetyldihydrolipoamide in the cytosol. 2-(alpha-Hydroxyethyl)thiamine diphosphate:lipoamide (EC 1.2.4.1), encoded by peg.1954.
- Acetyl-CoA + Dihydrolipoamide ⇌ CoA + S-Acetyldihydrolipoamide in the cytosol. acetyl-CoA:enzyme N6-(dihydrolipoyl)lysine S-acetyltransferase (EC 2.3.1.12), encoded by peg.1955.

Pterin biosynthesis
- 7,8-Dihydroneopterin 3'-triphosphate ⇌ H+ + Triphosphate + 6-Pyruvoyltetrahydropterin in the cytosol. 2-Amino-4-hydroxy-6-(erythro-1,2,3-trihydroxypropyl) (EC 4.2.3.12), encoded by peg.1553.
- 4a-Hydroxytetrahydrobiopterin ⇌ H2O + Dihydrobiopterin in the cytosol. 4a-hydroxytetrahydrobiopterin hydro-lyase (EC 4.2.1.96), encoded by peg.1308.

Methicillin resistance in Staphylococci
- ATP + meso-2,6-Diaminopimelate + UDP-N-acetylmuramoyl-L-alanyl-D-glutamate → ADP + Phosphate + H+ + UDP-N-acetylmuramoyl-L-alanyl-D-gamma-glutamyl-meso-2-6-diaminopimelate in the cytosol. UDP-N-acetylmuramoyl-L-alanyl-D-glutamate:meso-2,6- (EC 6.3.2.13), encoded by peg.937.

Common Pathway For Synthesis of Aromatic Compounds (DAHP synthase to chorismate)
- DAHP → Phosphate + H+ + 5-Dehydroquinate in the cytosol. 2-Dehydro-3-deoxy-D-arabino-heptonate 7-phosphate phosphate-lyase (EC 4.2.3.4), encoded by peg.494.
- 5-O--1-Carboxyvinyl-3-phosphoshikimate → Phosphate + H+ + Chorismate in the cytosol. 5-O-(1-Carboxyvinyl)-3-phosphoshikimate phosphate-lyase (EC 4.2.3.5), encoded by peg.513.

D-ribose utilization
- ribose-5-phosphate ⇌ D-Ribulose5-phosphate in the cytosol. D-Ribose-5-phosphate ketol-isomerase (EC 5.3.1.6), encoded by peg.1042.

Sucrose utilization
- Phosphate + H+ + Sucrose ⇌ D-Fructose + Glucose-1-phosphate in the cytosol. Sucrose:orthophosphate alpha-D-glucosyltransferase (EC 2.4.1.7), encoded by peg.1812.
- ATP + D-Fructose ⇌ ADP + D-fructose-6-phosphate in the cytosol. ATP:D-fructose 6-phosphotransferase (EC 2.7.1.1), encoded by peg.206.

Carotenoids
- Isopentenyldiphosphate + DMAPP → PPi + Geranyldiphosphate in the cytosol. Dimethylallyl-diphosphate:isopentenyl-diphosphate (EC 2.5.1.1), encoded by peg.1552.
- Isopentenyldiphosphate + Geranyldiphosphate → PPi + Farnesyldiphosphate in the cytosol. Geranyl-diphosphate:isopentenyl-diphosphate geranyltrans-transferase (EC 2.5.1.1), encoded by peg.1552.

Fermentations: Lactate
- NAD + D-Lactate ⇌ NADH + Pyruvate + H+ in the cytosol. (R)-Lactate:NAD+ oxidoreductase (EC 1.1.1.28), encoded by peg.996.

Quinate degradation
- 5-Dehydroquinate → H2O + 3-Dehydroshikimate in the cytosol. 3-Dehydroquinate hydro-lyase (EC 4.2.1.10), encoded by peg.111.

Lysine degradation
- L-Lysine ⇌ L-beta-Lysine in the cytosol. L-Lysine 2,3-aminomutase (EC 5.4.3.2), encoded by peg.261.

D-Tagatose and Galactitol Utilization
- ATP + D-Tagatose 6-phosphate ⇌ ADP + D-Tagatose 1,6-biphosphate in the cytosol. ATP:D-tagatose-6-phosphate 1-phosphotransferase (EC 2.7.1.11), encoded by peg.1022.

Nudix proteins (nucleoside triphosphate hydrolases)
- H2O + dUTP → PPi + dUMP in the cytosol. dUTP nucleotidohydrolase (EC 3.6.1.19), encoded by peg.645.

One-carbon metabolism by tetrahydropterines
- H2O + 10-Formyltetrahydrofolate → Formate + H+ + Tetrahydrofolate in the cytosol. 10-Formyltetrahydrofolate amidohydrolase (EC 3.5.1.10), encoded by (peg.1181) or (peg.1514).
- ATP + 5-Formyltetrahydrofolate → ADP + Phosphate + 5-10-Methenyltetrahydrofolate in the cytosol. 5-Formyltetrahydrofolate cyclo-ligase (ADP-forming) (EC 6.3.3.2), encoded by peg.701.

Inorganic Sulfur Assimilation
- 3 NADPH + 4 H+ + Sulfite → 3 H2O + 3 NADP + H2S in the cytosol. hydrogen-sulfide:NADP+ oxidoreductase (EC 1.8.1.2), encoded by peg.631.

Pyruvate metabolism I: anaplerotic reactions, PEP
- ATP + Pyruvate ⇌ ADP + Phosphoenolpyruvate in the cytosol. ATP:pyruvate O2-phosphotransferase (EC 2.7.1.40), encoded by peg.2129.
- H2O + ATP + Pyruvate → Phosphate + AMP + Phosphoenolpyruvate + H+ in the cytosol. ATP:pyruvate,water phosphotransferase (EC 2.7.9.2), encoded by peg.532.

N-linked Glycosylation in Bacteria
- UDP-glucose ⇌ UDP-galactose in the cytosol. UDPglucose 4-epimerase (EC 5.1.3.2), encoded by (peg.1631) or (peg.319) or (peg.327).

Urea decomposition
- ATP + Urea + H2CO3 → ADP + Phosphate + H+ + Allophanate in the cytosol. Urea:carbon-dioxide ligase (ADP-forming) (EC 6.3.4.6), encoded by peg.210.
- H2O + 3 H+ + Allophanate → 2 CO2 + 2 NH3 in the cytosol. Urea-1-carboxylate amidohydrolase (EC 3.5.1.54), encoded by peg.209.

Mannose Metabolism
- D-mannose-6-phosphate ⇌ D-Mannose1-phosphate in the cytosol. D-Mannose 6-phosphate 1,6-phosphomutase (EC 5.4.2.8), encoded by (peg.329) or (peg.644).
- GDP + D-Mannose1-phosphate ⇌ Phosphate + H+ + GDP-mannose in the cytosol. GDP:D-mannose-1-phosphate guanylyltransferase (EC 2.7.7.22), encoded by peg.328.

Protein Acetylation and Deacetylation in Bacteria
- ATP + CoA + Acetate + H+ ⇌ PPi + AMP + Acetyl-CoA in the cytosol. Acetate:CoA ligase (AMP-forming) (EC 6.2.1.1), encoded by peg.2073.

Fermentations: Mixed acid
- Phosphate + Oxaloacetate + 2 H+ ⇌ H2O + CO2 + Phosphoenolpyruvate in the cytosol. Orthophosphate:oxaloacetate carboxyl-lyase (phosphorylating) (EC 4.1.1.31), encoded by peg.1878.

dTDP-rhamnose synthesis
- dTDP-4-oxo-6-deoxy-D-glucose ⇌ dTDP-4-oxo-L-rhamnose in the cytosol. dTDP-4-dehydro-6-deoxy-D-glucose 3,5-epimerase (EC 5.1.3.13), encoded by peg.320.

Methylcitrate cycle
- PPi + Propinol adenylate → ATP + H+ + Propionate in the cytosol. Propanoate:CoA ligase (AMP-forming) (EC 6.2.1.1), encoded by peg.2073.
- CoA + Propinol adenylate → AMP + Propionyl-CoA in the cytosol. Propinol adenylate:CoA ligase (AMP-forming) (EC 6.2.1.1), encoded by peg.2073.

Methylglyoxal Metabolism
- (R)-S-Lactoylglutathione ⇌ GSH + 2-Oxopropanal in the cytosol. (R)-S-Lactoylglutathione methylglyoxal-lyase (isomerizing) (EC 4.4.1.5), encoded by peg.516.
- H2O + (R)-S-Lactoylglutathione → GSH + H+ + D-Lactate in the cytosol. S-(2-Hydroxyacyl)glutathione hydrolase (EC 3.1.2.6), encoded by peg.1153.

Arginine and Ornithine Degradation
- 2-Oxoglutarate + Ornithine ⇌ L-Glutamate + L-Glutamate5-semialdehyde in the cytosol. L-Ornithine:2-oxo-acid aminotransferase (EC 2.6.1.13), encoded by peg.970.

Phenylalanine and Tyrosine Branches from Chorismate
- NADP + Prephenate → NADPH + CO2 + p-hydroxyphenylpyruvate in the cytosol. Prephenate:NADP+ oxidoreductase(decarboxylating) (EC 1.3.1.13), encoded by peg.542.

Leucine Degradation and HMG-CoA Metabolism
- 2-Oxoglutarate + L-Leucine ⇌ L-Glutamate + 4MOP in the cytosol. L-Leucine:2-oxoglutarate aminotransferase (EC 2.6.1.6), encoded by peg.969.

Phenylalanine synthesis
- Chorismate → Prephenate in the cytosol. Chorismate pyruvatemutase (EC 5.4.99.5), encoded by peg.540.
- H+ + Prephenate → H2O + CO2 + Phenylpyruvate in the cytosol. Prephenate hydro-lyase (decarboxylating) (EC 4.2.1.51), encoded by peg.540.

Glycerolipid and Glycerophospholipid Metabolism in Bacteria
- ATP + Glycerate ⇌ ADP + 3-Phosphoglycerate in the cytosol. ATP:(R)-glycerate 3-phosphotransferase (EC 2.7.1.31), encoded by peg.1811.

Glycine cleavage system
- NAD + Dihydrolipolprotein ⇌ NADH + H+ + Lipoylprotein in the cytosol. dihydrolipoylprotein:NAD+ oxidoreductase (EC 1.8.1.4), encoded by (peg.1661) or (peg.400).

Glycerol and Glycerol-3-phosphate Uptake and Utilization
- NADP + Glycerol-3-phosphate ⇌ NADPH + H+ + Glycerone-phosphate in the cytosol. sn-Glycerol-3-phosphate:NADP+ 2-oxidoreductase (EC 1.1.1.94), encoded by peg.1287.
- NAD + Glycerol-3-phosphate ⇌ NADH + H+ + Glycerone-phosphate in the cytosol. sn-Glycerol-3-phosphate:NAD+ 2-oxidoreductase (EC 1.1.1.8), encoded by peg.1287.

Glutathione synthesis
- ATP + Glycine + gamma-Glutamylcysteine → ADP + Phosphate + GSH + H+ in the cytosol. gamma-L-Glutamyl-L-cysteine:glycine ligase (ADP-forming) (EC 6.3.2.3), encoded by (peg.1006) or (peg.427).

Menaquinone and Phylloquinone Biosynthesis
- 1-4-Dihydroxy-2-naphthoate + Phytyl diphosphate → CO2 + PPi + H+ + Demethylphylloquinone in the cytosol. rxn04673 (EC 2.5.1.-), encoded by peg.867.
- S-Adenosyl-L-methionine + Demethylphylloquinone → S-Adenosyl-homocysteine + H+ + Vitamin K1 in the cytosol. rxn04674 (EC 2.1.1.-), encoded by peg.69.

Hexitol degradation
- ATP + D-fructose-6-phosphate ⇌ ADP + D-fructose-1,6-bisphosphate in the cytosol. ATP:D-fructose-6-phosphate 1-phosphotransferase (EC 2.7.1.11), encoded by peg.1022.

Serine-glyoxylate cycle
- H2O + 5-10-Methenyltetrahydrofolate ⇌ H+ + 10-Formyltetrahydrofolate in the cytosol. 5,10-Methenyltetrahydrofolate 5-hydrolase(decyclizing) (EC 3.5.4.9), encoded by (peg.1409) or (peg.1506).

Lipid A-Ara4N pathway ( Polymyxin resistance )
- H2O + 2 NAD + UDP-glucose ⇌ 2 NADH + 3 H+ + UDPglucuronate in the cytosol. UDPglucose:NAD+ oxidoreductase (EC 1.1.1.22), encoded by peg.1867.

tRNA processing
- Uracil + ribose-5-phosphate ⇌ H2O + Pseudouridine 5'-phosphate in the cytosol. Uracil hydro-lyase (adding D-ribose 5-phosphate) (EC 4.2.1.70), encoded by (peg.1333 and peg.1390 and peg.1534) or (peg.1333 and peg.1390 and peg.296) or (peg.1390 and peg.1488 and peg.1534) or (peg.1390 and peg.1488 and peg.296) or (peg.1781).

Glu-tRNA(Gln) transamidation
- ATP + L-Glutamate + H+ + tRNA-Glu → PPi + AMP + L-Glutamyl-tRNA-Glu in the cytosol. L-Glutamate:tRNA(Glu) ligase (AMP-forming) (EC 6.1.1.17), encoded by peg.565.

Glycolate, glyoxylate interconversions
- H2O + 2-Phosphoglycolate → Phosphate + H+ + Glycolate in the cytosol. 2-Phosphoglycolate phosphohydrolase (EC 3.1.3.18), encoded by (peg.2111) or (peg.536).

Terminal cytochrome C oxidases
- O2 + 4 H+ + 4 Cytochrome c2+ ⇌ 2 H2O + 4 Cytochrome c3+ in the cytosol. Ferrocytochrome-c:oxygen oxidoreductase (EC 1.9.3.1), encoded by (peg.1273) or (peg.1274) or (peg.1275).